Glycosphingolipid metabolism in Homo sapiens
Subsystem of UO_31 (SysBioChalmers/EnzymeConstrained_humanModels), a genome-scale metabolic model of Homo sapiens. It holds 17 reactions and 54 genes.

- glucosylceramide pool + H2O => ceramide pool + glucose in the lysosome. HMR_0787 (EC 3.2.1.45), encoded by GBA1 or SAPCD1.
- H2O + SM pool => ceramide pool + H+ + phosphocholine in the lysosome. HMR_0797 (EC 3.1.4.12), encoded by SMPD2 or SMPD4 or SMPD1.
- globoside + H2O => globotriaosylceramide + N-acetylgalactosamine in the lysosome. Beta-N-Acetylhexosaminidase (EC 3.2.1.52), encoded by HEXB or HEXD or HEXA.
- globotriaosylceramide + H2O => galactose + LacCer pool in the lysosome. HMR_0804 (EC 3.2.1.52), encoded by HEXB or HEXD or HEXA.
- H2O + psychosine => galactose + sphingosine in the lysosome. HMR_0914 (EC 3.2.1.46), encoded by GALC. PMID 8281145.
- ceramide pool + UDP-galactose => D-galactosyl-N-acylsphingosine + H+ + UDP in the cytosol. HMR_0919 (EC 2.4.1.45), encoded by UGT8. PMID 9125199, 423891.
- D-galactosyl-N-acylsphingosine + UDP-galactose => digalactosylceramide + H+ + UDP in the cytosol. HMR_0924 (EC 2.4.1.-), encoded by GLT8D1 or B4GALT7 or PIGV or PIGB or POMGNT1 or B4GALT1 or UGGT2 or GALNT7 or B4GALT2 or B4GALT6 or PIGZ or B4GALT4 or STT3A or UGGT1 or PIGM or OGT or GBGT1 or B3GNT7 or B4GALT5 or B4GALT3 or B3GALNT2 or POGLUT1 or STT3B or B4GALNT2 or MGAT5B or B3GNT2 or POFUT3 or QTGAL or B3GNT4 or B3GNT5 or B3GNT3 or B4GALNT4 or B3GALT5 or B3GLCT or FUT4 or POFUT4 or B3GNT9. PMID 7930586.
- ceramide pool + UDP-galactose => D-galactosyl-N-acylsphingosine + H+ + UDP in the Golgi apparatus. HMR_0920 (EC 2.4.1.45), encoded by UGT8. PMID 9125199, 423891.
- D-galactosyl-N-acylsphingosine + UDP-galactose => digalactosylceramide + H+ + UDP in the Golgi apparatus. HMR_0925 (EC 2.4.1.-), encoded by GLT8D1 or B4GALT7 or PIGV or PIGB or POMGNT1 or B4GALT1 or UGGT2 or GALNT7 or B4GALT2 or B4GALT6 or PIGZ or B4GALT4 or STT3A or UGGT1 or PIGM or OGT or GBGT1 or B3GNT7 or B4GALT5 or B4GALT3 or B3GALNT2 or POGLUT1 or STT3B or B4GALNT2 or MGAT5B or B3GNT2 or POFUT3 or QTGAL or B3GNT4 or B3GNT5 or B3GNT3 or B4GALNT4 or B3GALT5 or B3GLCT or FUT4 or POFUT4 or B3GNT9. PMID 7930586.
- ceramide pool + UDP-galactose => D-galactosyl-N-acylsphingosine + H+ + UDP in the endoplasmic reticulum. HMR_0921 (EC 2.4.1.45), encoded by UGT8. PMID 9125199, 423891.
- glucosylceramide pool + UDP-galactose => H+ + LacCer pool + UDP in the cytosol. HMR_0926 (EC 2.4.1.-), encoded by GLT8D1 or B4GALT7 or PIGV or PIGB or POMGNT1 or B4GALT1 or UGGT2 or GALNT7 or B4GALT2 or B4GALT6 or PIGZ or B4GALT4 or STT3A or UGGT1 or PIGM or OGT or GBGT1 or B3GNT7 or B4GALT5 or B4GALT3 or B3GALNT2 or POGLUT1 or STT3B or B4GALNT2 or MGAT5B or B3GNT2 or POFUT3 or QTGAL or B3GNT4 or B3GNT5 or B3GNT3 or B4GALNT4 or B3GALT5 or B3GLCT or FUT4 or POFUT4 or B3GNT9. PMID 11172001.
- H2O + sulfatide => D-galactosyl-N-acylsphingosine + H+ + sulfate in the lysosome. HMR_0790 (EC 3.1.6.8), encoded by ARSD or ARSA or ARSL.
- D-galactosyl-N-acylsphingosine + PAPS => H+ + PAP + sulfatide in the lysosome. HMR_0792 (EC 2.8.2.11), encoded by GAL3ST1.
- D-galactosyl-N-acylsphingosine + H2O => ceramide pool + glucose in the lysosome. Galactosylceramidase (EC 3.2.1.46), encoded by GALC.
- GM3 + H2O => LacCer pool + N-acetylneuraminate in the lysosome. HMR_0826 (EC 3.2.1.18), encoded by NEU3 or NEU1.
- GM2 + GM2A => GM2A-GM2 in the lysosome. HMR 0835, encoded by GM2A.
- GM2A-GM2 + H2O => GM2A + GM3 + N-acetylgalactosamine in the lysosome. Beta-N-Acetylhexosaminidase (EC 3.2.1.52), encoded by HEXB or HEXD or HEXA.

Genes: GBA1, SAPCD1, ARSD, ARSA, ARSL, GAL3ST1, GALC, SMPD2, SMPD4, SMPD1, HEXB, HEXD, HEXA, NEU3, NEU1, GM2A, UGT8, GLT8D1, B4GALT7, PIGV, PIGB, POMGNT1, B4GALT1, UGGT2, GALNT7, B4GALT2, B4GALT6, PIGZ, B4GALT4, STT3A, UGGT1, PIGM, OGT, GBGT1, B3GNT7, B4GALT5, B4GALT3, B3GALNT2, POGLUT1, STT3B, B4GALNT2, MGAT5B, B3GNT2, POFUT3, QTGAL, B3GNT4, B3GNT5, B3GNT3, B4GALNT4, B3GALT5, B3GLCT, FUT4, POFUT4, B3GNT9